G2R14 (sirno/niche_expansion_data): Cysteine Metabolism
Organism: an organism or community that the file does not name
11 reactions and 20 genes.
The model file names no subsystems; reactions are grouped by the subsystem or pathway that their identifiers have in BiGG, VMH, KEGG or MetaCyc, so a group may be only a fragment of its pathway.

1. Alanyl aminopeptidase (cys-gly) (AMPTASECG), EC 3.4.13.18
   Cys-Gly + H2O => L-Cysteine + Glycine  (cytosol)
   Genes: SEED_fig_6666666_304744_peg_1900 or SEED_fig_6666666_304744_peg_2480 or SEED_fig_6666666_304744_peg_3689

2. Cysteine synthase  Thiosulfate (AHSERL4), EC 2.5.1.47, 2.5.1.49, 4.2.99.8
   O-Acetyl-L-serine + Reduced thioredoxin + Thiosulfate <=> Acetate + L-Cysteine + H+ + Sulfite + Oxidized thioredoxin  (cytosol)
   Genes: SEED_fig_6666666_304744_peg_1631

3. Sulfate adenyltransferase (SADT2), EC 2.7.7.4
   ATP + GTP + H2O + Sulfate => Adenosine 5'-phosphosulfate + GDP + Phosphate + Diphosphate  (cytosol)
   Genes: SEED_fig_6666666_304744_peg_2179 or SEED_fig_6666666_304744_peg_3212 or SEED_fig_6666666_304744_peg_4022 or SEED_fig_6666666_304744_peg_471

4. Adenylyl-sulfate kinase (ADSK), EC 2.7.1.25
   Adenosine 5'-phosphosulfate + ATP => ADP + H+ + 3'-Phosphoadenylyl sulfate  (cytosol)
   Genes: SEED_fig_6666666_304744_peg_1478 or SEED_fig_6666666_304744_peg_2179

5. Phosphoadenylyl-sulfate reductase (thioredoxin) (PAPSR), EC 1.8.4.8
   3'-Phosphoadenylyl sulfate + Reduced thioredoxin => 2 H+ + Adenosine 3',5'-bisphosphate + Sulfite + Oxidized thioredoxin  (cytosol)
   Genes: SEED_fig_6666666_304744_peg_1000 or SEED_fig_6666666_304744_peg_2745 or SEED_fig_6666666_304744_peg_2882 or SEED_fig_6666666_304744_peg_423

6. 3',5'-bisphosphate nucleotidase (BPNT), EC 3.1.3.7
   H2O + Adenosine 3',5'-bisphosphate => AMP + Phosphate  (cytosol)
   Genes: SEED_fig_6666666_304744_peg_458 or SEED_fig_6666666_304744_peg_911

7. Phosphoadenylyl-sulfate reductase (glutaredoxin) (PAPSR2), EC 1.8.4.8
   Glutaredoxin (reduced) + 3'-Phosphoadenylyl sulfate => Glutaredoxin (oxidized) + 2 H+ + Adenosine 3',5'-bisphosphate + Sulfite  (cytosol)
   Genes: SEED_fig_6666666_304744_peg_938

8. Serine O-acetyltransferase (SERAT), EC 2.3.1.30
   Acetyl-CoA + L-Serine <=> O-Acetyl-L-serine + CoA  (cytosol)
   Genes: SEED_fig_6666666_304744_peg_1750

9. Cysteine synthase (CYSS), EC 2.5.1.65
   O-Acetyl-L-serine + Hydrogen sulfide => Acetate + L-Cysteine + H+  (cytosol)
   Genes: SEED_fig_6666666_304744_peg_1631 or SEED_fig_6666666_304744_peg_1785 or SEED_fig_6666666_304744_peg_3379

10. Cysteine synthase (CYSS_2), EC 2.5.1.47, 2.5.1.65
   O-Acetyl-L-serine + Hydrogen sulfide => Acetate + L-Cysteine  (cytosol)
   Genes: SEED_fig_6666666_304744_peg_1631

11. O-acetyl-L-serine sulfhydrylase (SLCYSS), EC 2.5.1.47
   O-Acetyl-L-serine + Thiosulfate => Acetate + S-Sulfo-L-cysteine  (cytosol)
   Genes: SEED_fig_6666666_304744_peg_1509 or SEED_fig_6666666_304744_peg_1631

Genes: SEED_fig_6666666_304744_peg_1478, SEED_fig_6666666_304744_peg_2179, SEED_fig_6666666_304744_peg_1631, SEED_fig_6666666_304744_peg_1900, SEED_fig_6666666_304744_peg_2480, SEED_fig_6666666_304744_peg_3689, SEED_fig_6666666_304744_peg_458, SEED_fig_6666666_304744_peg_911, SEED_fig_6666666_304744_peg_1785, SEED_fig_6666666_304744_peg_3379, SEED_fig_6666666_304744_peg_1000, SEED_fig_6666666_304744_peg_2745, SEED_fig_6666666_304744_peg_2882, SEED_fig_6666666_304744_peg_423, SEED_fig_6666666_304744_peg_938, SEED_fig_6666666_304744_peg_3212, SEED_fig_6666666_304744_peg_4022, SEED_fig_6666666_304744_peg_471, SEED_fig_6666666_304744_peg_1750, SEED_fig_6666666_304744_peg_1509